Reactions with no subsystem in Saccharomyces cerevisiae (part 2 of 2)
Subsystem of Saccharomyces cerevisiae_ActSeekN-O-2881.031673918169 (SandraCastilloPriego/CarveFungi), a genome-scale metabolic model of Saccharomyces cerevisiae. It holds 391 reactions and 194 genes.

reaction | equation | compartment | EC | gene rule | PMID
UF01265_C: dATP:D-glucose 6-phosphotransferase (2.7.1.1) | dATP(4-) + alpha-D-glucose => dADP(3-) + alpha-D-glucose 6-phosphate(2-) + H+ | cytosol | 2.7.1.1 | NP_116711.3 or NP_011261.1 | -
UF01713_C: glycosidase (3.2.1.-) | water + salicin <=> salicyl alcohol + alpha-D-glucose | cytosol | 3.2.1.- | - | -
UF02408_C: artificial | 5.5507 Glycogen => glycogen 1 g | cytosol | - | - | -
UF01345_C: (2.7.1.40) | H+ + phosphonatoenolpyruvate + UDP(3-) => pyruvate + UTP(4-) | cytosol | 2.7.1.40 | NP_009362.1 or NP_014992.3 | -
UF01282_C: ATP:D-fructose-6-phosphate 1-phosphotransferase (2.7.1.11) | beta-D-fructofuranose 6-phosphate(2-) + UTP(4-) => beta-D-fructofuranose 1,6-bisphosphate(4-) + H+ + UDP(3-) | cytosol | 2.7.1.11 | NP_011756.1 or NP_013932.1 | -
UF01287_C: (2.7.1.11) | sedoheptulose 7-phosphate(2-) + UTP(4-) => H+ + sedoheptulose 1,7-bisphosphate(4-) + UDP(3-) | cytosol | 2.7.1.11 | NP_011756.1 or NP_013932.1 | -
UF01422_C: (2.7.4.3) | UMP(2-) + UTP(4-) => 2 UDP(3-) | cytosol | 2.7.4.3 | NP_010115.1 or NP_010512.1 | -
UF02414_C: artificial | 0.716 ATP(4-) + 0.697 CTP(4-) + 0.718 GTP(4-) + water + 3.064 H+ + 0.934 UTP(4-) => 3.064 diphosphate(3-) + RNA 1 g | cytosol | - | - | -
UF01094_C: Glycogen synthase (2.4.1.11) | water + UDP-D-glucose(2-) => (1,4-alpha-D-glucosyl)n + H+ + UDP(3-) | cytosol | 2.4.1.11, 2.4.1.186 | NP_013359.1 or NP_116670.1 or NP_012984.2 or NP_012398.1 | -
UF01104_C: (2.4.1.18) | (1,4-alpha-D-glucosyl)n => Glycogen | cytosol | 2.4.1.18 | NP_010905.1 | -
UF01114_C: purine-nucleoside phosphorylase (2.4.2.1) | 5'-deoxyadenosine + ATP(4-) + water + H+ => ADP(3-) + adenine + D-5-deoxyribose 1-phosphate | cytosol | 2.4.2.1 | NP_013310.1 | -
UF02878_C: (5.3.1.23) | D-5-deoxyribose 1-phosphate <=> D-5-deoxyribulose 1-phosphate | cytosol | 5.3.1.23 | NP_015443.1 | -
UF02879_C: (4.1.2.62) | D-5-deoxyribulose 1-phosphate <=> glycerone phosphate + acetaldehyde + 2 H+ | cytosol | 4.1.2.62 | - | -
UF01137_C: (2.4.2.8|2.4.2.22) | 5-O-phosphonato-alpha-D-ribofuranosyl diphosphate(5-) + 9H-xanthine => diphosphate(3-) + 5'-xanthylate(2-) | cytosol | 2.4.2.8, 2.4.2.22 | NP_012667.1 or NP_010687.3 | -
UF01145_C: (2.5.1.-) | isopentenyl diphosphate + all-trans-pentaprenyl diphosphate(3-) => all-trans-hexaprenyl diphosphate + diphosphate(3-) | cytosol | 2.5.1.-, 2.5.1.87 | NP_009556.1 | -
UF01142_C: (2.5.1.-) | all-trans-hexaprenyl diphosphate + isopentenyl diphosphate => all-trans-heptaprenyl diphosphate + diphosphate(3-) | cytosol | 2.5.1.-, 2.5.1.87 | NP_009556.1 | -
UF01143_C: (2.5.1.-) | all-trans-heptaprenyl diphosphate + isopentenyl diphosphate => all-trans-octaprenyl diphosphate(3-) + diphosphate(3-) | cytosol | 2.5.1.-, 2.5.1.87 | NP_009556.1 | -
UF01145_M: (2.5.1.-) | isopentenyl diphosphate + all-trans-pentaprenyl diphosphate(3-) => all-trans-hexaprenyl diphosphate + diphosphate(3-) | mitochondrion | 2.5.1.-, 2.5.1.87 | - | -
UF01180_C: (2E.6E)-farnesyl-diphosphate:isopentenyl-diphosphate farnesyltranstransferase (2.5.1.91) | isopentenyl diphosphate + all-trans-nonaprenyl diphosphate => all-trans-decaprenyl diphosphate + diphosphate(3-) | cytosol | 2.5.1.91, 2.5.1.87 | NP_009556.1 | -
UF01192_C: (2E.6E)-farnesyl-diphosphate:isopentenyl-diphosphate farnesyltranstransferase (2.5.1.91) | all-trans-decaprenyl diphosphate + isopentenyl diphosphate => diphosphate(3-) + di-trans,poly-cis-undecaprenyl diphosphate(3-) | cytosol | 2.5.1.91, 2.5.1.87 | NP_009556.1 | -
UF01181_C: (2E.6E)-farnesyl-diphosphate:isopentenyl-diphosphate farnesyltranstransferase (2.5.1.91) | isopentenyl diphosphate + di-trans,poly-cis-undecaprenyl diphosphate(3-) => all-trans-dodecaprenyl diphosphate(3-) + diphosphate(3-) | cytosol | 2.5.1.91, 2.5.1.87 | NP_009556.1 | -
UF01182_C: (2E.6E)-farnesyl-diphosphate:isopentenyl-diphosphate farnesyltranstransferase (2.5.1.91) | all-trans-dodecaprenyl diphosphate(3-) + isopentenyl diphosphate => diphosphate(3-) + tridecaprenyl diphosphate | cytosol | 2.5.1.91, 2.5.1.87 | NP_009556.1 | -
UF01183_C: (2E.6E)-farnesyl-diphosphate:isopentenyl-diphosphate farnesyltranstransferase (2.5.1.91) | isopentenyl diphosphate + tridecaprenyl diphosphate => diphosphate(3-) + tetradecaprenyl diphosphate | cytosol | 2.5.1.91, 2.5.1.87 | NP_009556.1 | -
UF01184_C: (2E.6E)-farnesyl-diphosphate:isopentenyl-diphosphate farnesyltranstransferase (2.5.1.91) | isopentenyl diphosphate + tetradecaprenyl diphosphate => pentadecaprenyl diphosphate + diphosphate(3-) | cytosol | 2.5.1.91, 2.5.1.87 | NP_009556.1 | -
UF01185_C: (2E.6E)-farnesyl-diphosphate:isopentenyl-diphosphate farnesyltranstransferase (2.5.1.91) | isopentenyl diphosphate + pentadecaprenyl diphosphate => hexadecaprenyl diphosphate + diphosphate(3-) | cytosol | 2.5.1.91, 2.5.1.87 | NP_009556.1 | -
UF01186_C: (2E.6E)-farnesyl-diphosphate:isopentenyl-diphosphate farnesyltranstransferase (2.5.1.91) | hexadecaprenyl diphosphate + isopentenyl diphosphate => heptadecaprenyl diphosphate + diphosphate(3-) | cytosol | 2.5.1.91, 2.5.1.87 | NP_009556.1 | -
UF01187_C: (2E.6E)-farnesyl-diphosphate:isopentenyl-diphosphate farnesyltranstransferase (2.5.1.91) | heptadecaprenyl diphosphate + isopentenyl diphosphate => octadecaprenyl diphosphate + diphosphate(3-) | cytosol | 2.5.1.91, 2.5.1.87 | NP_009556.1 | -
UF01188_C: (2E.6E)-farnesyl-diphosphate:isopentenyl-diphosphate farnesyltranstransferase (2.5.1.91) | isopentenyl diphosphate + octadecaprenyl diphosphate => nonadecaprenyl diphosphate + diphosphate(3-) | cytosol | 2.5.1.91, 2.5.1.87 | NP_009556.1 | -
UF01189_C: (2E.6E)-farnesyl-diphosphate:isopentenyl-diphosphate farnesyltranstransferase (2.5.1.91) | isopentenyl diphosphate + nonadecaprenyl diphosphate => icosaprenyl diphosphate + diphosphate(3-) | cytosol | 2.5.1.91, 2.5.1.87 | NP_009556.1 | -
UF01190_C: (2E.6E)-farnesyl-diphosphate:isopentenyl-diphosphate farnesyltranstransferase (2.5.1.91) | icosaprenyl diphosphate + isopentenyl diphosphate => henicosaprenyl diphosphate + diphosphate(3-) | cytosol | 2.5.1.91, 2.5.1.87 | NP_009556.1 | -
UF01191_C: (2E.6E)-farnesyl-diphosphate:isopentenyl-diphosphate farnesyltranstransferase (2.5.1.91) | henicosaprenyl diphosphate + isopentenyl diphosphate => docosaprenyl diphosphate + diphosphate(3-) | cytosol | 2.5.1.91, 2.5.1.87 | NP_009556.1 | -
UF01235_C: 3-Hydroxy-L-kynurenine:2-oxoglutarate aminotransferase (2.6.1.7) (?) | 2-oxoadipate(2-) + 3-hydroxy-L-kynurenine <=> 4-(2-amino-3-hydroxyphenyl)-2,4-dioxobutanoate + L-2-aminoadipate(1-) | cytosol | 2.6.1.7 | - | -
UF01242_C: chorismate:L-glutamine aminotransferase (second step) (2.6.1.85) | 4-amino-4-deoxychorismate(1-) + water => chorismate(2-) + ammonium | cytosol | 2.6.1.85 | NP_014431.1 | -
UF01267_C: dATP:D-glucosamine 6-phosphotransferase (2.7.1.1) | dATP(4-) + D-glucosamine(1+) => dADP(3-) + alpha-D-glucosamine 6-phosphate + H+ | cytosol | 2.7.1.1 | NP_116711.3 or NP_011261.1 | -
UF01280_C: ATP:Sedoheptulose 7-phosphate 1-phosphotransferase (2.7.1.11) | CTP(4-) + sedoheptulose 7-phosphate(2-) => CDP(3-) + H+ + sedoheptulose 1,7-bisphosphate(4-) | cytosol | 2.7.1.11 | NP_011756.1 or NP_013932.1 | -
UF01303_N: inositol-polyphosphate multikinase (2.7.1.151|2.7.1.159|2.7.1.140|2.7.1.127|2.7.1.134) | ATP(4-) + myo-inositol hexakisphosphate(12-) => ADP(3-) + 4-diphospho-1D-myo-inositol pentakisphosphate | nucleus | 2.7.1.151, 2.7.1.159, 2.7.1.140, 2.7.1.127, 2.7.1.134 | NP_010458.3 | -
UF01306_N: inositol-polyphosphate multikinase (2.7.1.151|2.7.1.159|2.7.1.140|2.7.1.127|2.7.1.134) | ATP(4-) + 4-diphospho-1D-myo-inositol pentakisphosphate => ADP(3-) + 1,5-bisdiphosphoinositol-1D-myo-inositol (1,2,3,6)tetrakisphosphate(14-) | nucleus | 2.7.1.151, 2.7.1.159, 2.7.1.140, 2.7.1.127, 2.7.1.134 | NP_010458.3 | -
UF01304_N: inositol-polyphosphate multikinase (2.7.1.151|2.7.1.159|2.7.1.140|2.7.1.127|2.7.1.134) | ATP(4-) + myo-inositol hexakisphosphate(12-) => ADP(3-) + 6-diphospho-1D-myo-inositol (1,2,3,4,5)pentakisphosphate | nucleus | 2.7.1.151, 2.7.1.159, 2.7.1.140, 2.7.1.127, 2.7.1.134 | NP_010458.3 | -
UF01305_N: inositol-polyphosphate multikinase (2.7.1.151|2.7.1.159|2.7.1.140|2.7.1.127|2.7.1.134) | ATP(4-) + 6-diphospho-1D-myo-inositol (1,2,3,4,5)pentakisphosphate => ADP(3-) + 5,6-bisdiphosphoinositol-1D-myoinositol (1,2,3,4)tetrakisphosphate(14-) | nucleus | 2.7.1.151, 2.7.1.159, 2.7.1.140, 2.7.1.127, 2.7.1.134 | NP_010458.3 | -
UF01339_C: (3.6.1.5) | dATP(4-) + 2 water => dAMP(2-) + 2 H+ + 2 diphosphate(3-) | cytosol | 3.6.1.5 | - | -
UF01425_C: adenylate kinase (2.7.4.3) | dAMP(2-) + dATP(4-) => 2 dADP(3-) | cytosol | 2.7.4.3 | NP_010115.1 or NP_010512.1 | -
UF01483_M: (2.7.8.-) | CDP-diacylglycerol(2-) + phosphatidylglycerol(1-) => cardiolipin(2-) + CMP(2-) + H+ | mitochondrion | 2.7.8.41 | NP_010139.1 | -
UF01515_L: sterol estarase (3.1.1.13) | episterol ester + water => 9xi-episterol + fatty acid | lipid particle | 3.1.1.13 | - | -
UF01516_L: sterol estarase (3.1.1.13) | ergosteryl ester + water => ergosterol + fatty acid | lipid particle | 3.1.1.13 | - | -
UF01517_L: sterol estarase (3.1.1.13) | fecosterol ester + water => fatty acid + fecosterol | lipid particle | 3.1.1.13 | - | -
UF01518_L: sterol estarase (3.1.1.13) | water + lanosteryl ester => fatty acid + lanosterol | lipid particle | 3.1.1.13 | - | -
UF01520_L: sterol estarase (3.1.1.13) | water + zymosterol ester => fatty acid + zymosterol | lipid particle | 3.1.1.13 | - | -
UF01535_C: phosphatidylcholine acylhydrolase (3.1.1.4|3.1.1.5) | 2 water + 1,2-diacyl-sn-glycero-3-phosphocholine => 2 fatty acid + sn-glycero-3-phosphocholine + H+ | cytosol | 3.1.1.4, 3.1.1.5, 3.1.1.32 | NP_013719.1 or NP_013721.1 or NP_013015.1 or NP_014632.1 or NP_013652.1 or NP_014724.1 | -
UF01575_R: acyl-CoA hydrolase (3.1.2.2|3.1.2.20) | tridecanoyl-CoA + water => tridecanoate + coenzyme A(4-) + H+ | endoplasmic reticulum | 3.1.2.2, 3.1.2.20 | - | -
UF02339_R: long-chain-fatty-acid---CoA ligase (6.2.1.3) | ATP(4-) + coenzyme A(4-) + palmitate => AMP(2-) + palmitoyl-CoA(4-) + diphosphate(3-) | endoplasmic reticulum | 6.2.1.3 | - | -
UF01577_C: acyl-CoA hydrolase (3.1.2.2|3.1.2.20) | pentanoyl-CoA(4-) + water => pentanoate + coenzyme A(4-) + H+ | cytosol | 3.1.2.2, 3.1.2.20 | NP_014724.1 or NP_013015.1 | -
UF01577_X: acyl-CoA hydrolase (3.1.2.2|3.1.2.20) | pentanoyl-CoA(4-) + water => pentanoate + coenzyme A(4-) + H+ | peroxisome | 3.1.2.2, 3.1.2.20 | - | -
UF01582_M: acyl-CoA hydrolase (3.1.2.2|3.1.2.20) | water + dodecanoyl-CoA => coenzyme A(4-) + H+ + dodecanoate | mitochondrion | 3.1.2.2, 3.1.2.19, 3.1.2.20 | NP_012553.3 | -
UF00938_M: 3-ketoacyl-CoA thiolase (2.3.1.16) | coenzyme A(4-) + 3-oxoadipyl-CoA(5-) <=> acetyl-CoA(4-) + succinyl-CoA | mitochondrion | 2.3.1.16 | - | -
UF01044_M: Acetyl-CoA:carnitine O-acetyltransferase (2.3.1.7) | acetyl-CoA(4-) + L-carnitine => O-acetyl-L-carnitine + coenzyme A(4-) | mitochondrion | 2.3.1.7 | NP_013670.1 | -
UF01581_M: acyl-CoA hydrolase (3.1.2.2|3.1.2.20) | 3-oxoadipate(2-) + coenzyme A(4-) + H+ => water + 3-oxoadipyl-CoA(5-) | mitochondrion | 3.1.2.2, 3.1.2.20 | NP_012553.3 | -
UF02299_M: medium-chain acyl-CoA ligase (6.2.1.1|6.2.1.2) | ATP(4-) + coenzyme A(4-) + hexanoate => AMP(2-) + hexanoyl-CoA(4-) + diphosphate(3-) | mitochondrion | 6.2.1.1, 6.2.1.2 | - | -
UF01594_M: acyl-CoA hydrolase (3.1.2.2|3.1.2.20) | water + hexanoyl-CoA(4-) => coenzyme A(4-) + H+ + hexanoate | mitochondrion | 3.1.2.2, 3.1.2.20 | NP_012553.3 | -
UF02315_M: long-chain-fatty-acid:CoA ligase (AMP-forming) (6.2.1.3) | ATP(4-) + coenzyme A(4-) + (3Z)-octenoate => AMP(2-) + (3Z)-octenoyl-CoA + diphosphate(3-) | mitochondrion | 6.2.1.3 | - | -
UF02322_M: long-chain-fatty-acid:CoA ligase (AMP-forming) (6.2.1.3) | ATP(4-) + coenzyme A(4-) + (9Z,12Z,15Z)-alpha-linolenate + 2 H+ => AMP(2-) + (9Z,12Z,15Z)-alpha-linolenoyl-CoA + diphosphate(3-) | mitochondrion | 6.2.1.3 | - | -
UF02330_M: acyl-CoA hydrolase (3.1.2.2|3.1.2.20) | water + (9Z,12Z,15Z)-alpha-linolenoyl-CoA => coenzyme A(4-) + 3 H+ + (9Z,12Z,15Z)-alpha-linolenate | mitochondrion | 3.1.2.2, 3.1.2.20 | NP_012553.3 | -
UF02325_M: long-chain-fatty-acid:CoA ligase (AMP-forming) (6.2.1.3) | ATP(4-) + coenzyme A(4-) + (9Z,12Z)-linoleate => AMP(2-) + (9Z,12Z)-linoleoyl-CoA + diphosphate(3-) | mitochondrion | 6.2.1.3 | - | -
UF01592_M: acyl-CoA thioesterase (3.1.2.2|3.1.2.20) | water + (9Z,12Z)-linoleoyl-CoA => coenzyme A(4-) + H+ + (9Z,12Z)-linoleate | mitochondrion | 3.1.2.2, 3.1.2.20 | NP_012553.3 | -
UF02328_M: long-chain-fatty-acid:CoA ligase (AMP-forming) (6.2.1.3) | ATP(4-) + coenzyme A(4-) + (9Z)-oleate => AMP(2-) + (9Z)-oleoyl-CoA + diphosphate(3-) + H+ | mitochondrion | 6.2.1.3 | - | -
UF01591_M: oleoyl-CoA hydrolase (3.1.2.2|3.1.2.20) | water + (9Z)-oleoyl-CoA => coenzyme A(4-) + (9Z)-oleate | mitochondrion | 3.1.2.2, 3.1.2.20 | NP_012553.3 | -
UF02329_M: medium-chain acyl-CoA ligase (6.2.1.1|6.2.1.2) | butyrate + ATP(4-) + coenzyme A(4-) => butyryl-CoA(4-) + AMP(2-) + diphosphate(3-) | mitochondrion | 6.2.1.1, 6.2.1.2 | - | -
UF01593_M: acyl-CoA hydrolase (3.1.2.2|3.1.2.20) | water + butyryl-CoA(4-) => coenzyme A(4-) + H+ + butyrate | mitochondrion | 3.1.2.2, 3.1.2.20 | NP_012553.3 | -
UF02331_M: long-chain-fatty-acid:CoA ligase (AMP-forming) (6.2.1.3) | ATP(4-) + coenzyme A(4-) + decanoate => AMP(2-) + decanoyl-CoA + diphosphate(3-) | mitochondrion | 6.2.1.3 | - | -
UF01565_M: acyl-CoA hydrolase (3.1.2.2|3.1.2.20) | water + decanoyl-CoA => coenzyme A(4-) + H+ + decanoate | mitochondrion | 3.1.2.2, 3.1.2.20 | NP_012553.3 | -
UF02336_M: long-chain-fatty-acid:CoA ligase (AMP-forming) (6.2.1.3) | ATP(4-) + coenzyme A(4-) + tridecanoate => AMP(2-) + diphosphate(3-) + tridecanoyl-CoA | mitochondrion | 6.2.1.3 | - | -
UF01575_M: acyl-CoA hydrolase (3.1.2.2|3.1.2.20) | tridecanoyl-CoA + water => tridecanoate + coenzyme A(4-) + H+ | mitochondrion | 3.1.2.2, 3.1.2.20 | NP_012553.3 | -
UF02337_M: long-chain-fatty-acid:CoA ligase (AMP-forming) (6.2.1.3) | ATP(4-) + tetradecanoate + coenzyme A(4-) => myristoyl-CoA(4-) + diphosphate(3-) + AMP(2-) | mitochondrion | 6.2.1.3 | - | -
UF01583_M: long-chain fatty-acyl-CoA hydrolase (3.1.2.2|3.1.2.20) | water + myristoyl-CoA(4-) => coenzyme A(4-) + H+ + tetradecanoate | mitochondrion | 3.1.2.2, 3.1.2.20 | NP_012553.3 | -
UF02338_M: long-chain-fatty-acid:CoA ligase (AMP-forming) (6.2.1.3) | ATP(4-) + coenzyme A(4-) + pentadecanoate => AMP(2-) + diphosphate(3-) + pentadecanoyl-CoA | mitochondrion | 6.2.1.3 | - | -
UF01576_M: acyl-CoA hydrolase (3.1.2.2|3.1.2.20) | pentadecanoyl-CoA + water => pentadecanoate + coenzyme A(4-) + H+ | mitochondrion | 3.1.2.2, 3.1.2.20 | NP_012553.3 | -
UF02339_M: long-chain-fatty-acid---CoA ligase (6.2.1.3) | ATP(4-) + coenzyme A(4-) + palmitate => AMP(2-) + palmitoyl-CoA(4-) + diphosphate(3-) | mitochondrion | 6.2.1.3 | - | -
UF02340_M: long-chain-fatty-acid---CoA ligase (6.2.1.3) | ATP(4-) + coenzyme A(4-) + (9Z)-hexadecenoate => AMP(2-) + (9Z)-palmitoleoyl-CoA + diphosphate(3-) | mitochondrion | 6.2.1.3 | - | -
UF01589_M: palmitoyl-CoA hydrolase (3.1.2.2|3.1.2.20) | water + (9Z)-palmitoleoyl-CoA => coenzyme A(4-) + H+ + (9Z)-hexadecenoate | mitochondrion | 3.1.2.2, 3.1.2.20 | NP_012553.3 | -
UF02348_M: long-chain-fatty-acid---CoA ligase (6.2.1.3) | ATP(4-) + coenzyme A(4-) + octanoate => AMP(2-) + octanoyl-CoA(4-) + diphosphate(3-) | mitochondrion | 6.2.1.3 | - | -
UF01586_M: acyl-CoA hydrolase (3.1.2.2|3.1.2.20) | water + octanoyl-CoA(4-) => coenzyme A(4-) + H+ + octanoate | mitochondrion | 3.1.2.2, 3.1.2.20 | NP_012553.3 | -
UF02876_M: (2.3.1.7) | L-carnitine + propionyl-CoA(4-) <=> coenzyme A(4-) + O-propanoylcarnitine | mitochondrion | 2.3.1.7 | NP_013670.1 | -
UF01589_R: palmitoyl-CoA hydrolase (3.1.2.2|3.1.2.20) | water + (9Z)-palmitoleoyl-CoA => coenzyme A(4-) + H+ + (9Z)-hexadecenoate | endoplasmic reticulum | 3.1.2.2, 3.1.2.20 | - | -
UF01610_C: (3.1.3.104) | 5-amino-6-(5-phosphoribitylamino)uracil(2-) + water => 5-amino-6-(D-ribitylamino)uracil + hydrogenphosphate | cytosol | 3.1.3.104 | - | -
UF01612_C: phosphatidyl-myo-inositol-4-phosphate 4-phosphohydrolase (3.1.3.-) | water + 1-phosphatidyl-1D-myo-inositol 4-phosphate(3-) => hydrogenphosphate + 1-phosphatidyl-1D-myo-inositol(1-) | cytosol | 3.1.3.- | - | -
UF01249_C: inositol phosphorylceramide synthase (2.7.1.-) | ceramide A (C24) + 1-phosphatidyl-1D-myo-inositol(1-) => 1,2-diacyl-sn-glycerol + inositol phosphorylceramide, ceramide-1 (24C) | cytosol | 2.7.1.- | - | -
UF04664_C: inositol-P-ceramide A (C24)  SLIME rxn | inositol phosphorylceramide, ceramide-1 (24C) => 0.89426 inositol-P-ceramide backbone + 0.65312 chain | cytosol | - | - | -
UF04641_C: 1-phosphatidyl-1D-myo-inositol SLIME rxn | 1-phosphatidyl-1D-myo-inositol(1-) => 0.80903 1-phosphatidyl-1D-myo-inositol backbone + 0.51084 chain | cytosol | - | - | -
UF01624_C: 1-acyl-sn-glycerol 3-phosphate phosphohydrolase (3.1.3.2|3.1.3.106) | 1-acyl-sn-glycerol 3-phosphate + water => 1-acylglycerol + hydrogenphosphate | cytosol | 3.1.3.2, 3.1.3.106 | NP_009651.3 or NP_009434.1 or NP_010260.1 or NP_012087.1 or NP_009650.1 or NP_015398.1 | -
UF01641_C: uracil phosphoribosyltransferas (3.2.2.-) | water + UMP(2-) => aldehydo-D-ribose 5-phosphate(2-) + uracil | cytosol | 2.4.2.9 | NP_011996.2 | -
UF01660_C: multiple inositol-polyphosphate phosphatase (3.1.3.62|3.1.3.26) | water + 5-diphospho-1D-myo-inositol pentakisphosphate => H+ + myo-inositol hexakisphosphate(12-) + hydrogenphosphate | cytosol | 3.1.3.62, 3.1.3.26 | - | -
UF01303_C: inositol-polyphosphate multikinase (2.7.1.151|2.7.1.159|2.7.1.140|2.7.1.127|2.7.1.134) | ATP(4-) + myo-inositol hexakisphosphate(12-) => ADP(3-) + 4-diphospho-1D-myo-inositol pentakisphosphate | cytosol | 2.7.1.151, 2.7.1.159, 2.7.1.140, 2.7.1.127, 2.7.1.134 | NP_010458.3 | -
UF01306_C: inositol-polyphosphate multikinase (2.7.1.151|2.7.1.159|2.7.1.140|2.7.1.127|2.7.1.134) | ATP(4-) + 4-diphospho-1D-myo-inositol pentakisphosphate => ADP(3-) + 1,5-bisdiphosphoinositol-1D-myo-inositol (1,2,3,6)tetrakisphosphate(14-) | cytosol | 2.7.1.151, 2.7.1.159, 2.7.1.140, 2.7.1.127, 2.7.1.134 | NP_010458.3 | -
UF01652_C: multiple inositol-polyphosphate phosphatase (3.1.3.62|3.1.3.26) | 1,5-bisdiphosphoinositol-1D-myo-inositol (1,2,3,6)tetrakisphosphate(14-) + water => 4-diphospho-1D-myo-inositol pentakisphosphate + hydrogenphosphate + H+ | cytosol | 3.1.3.62, 3.1.3.26 | - | -
UF01658_C: multiple inositol-polyphosphate phosphatase (3.1.3.62|3.1.3.26) | water + 4-diphospho-1D-myo-inositol pentakisphosphate => H+ + myo-inositol hexakisphosphate(12-) + hydrogenphosphate | cytosol | 3.1.3.62, 3.1.3.26 | - | -
UF01304_C: inositol-polyphosphate multikinase (2.7.1.151|2.7.1.159|2.7.1.140|2.7.1.127|2.7.1.134) | ATP(4-) + myo-inositol hexakisphosphate(12-) => ADP(3-) + 6-diphospho-1D-myo-inositol (1,2,3,4,5)pentakisphosphate | cytosol | 2.7.1.151, 2.7.1.159, 2.7.1.140, 2.7.1.127, 2.7.1.134 | NP_010458.3 | -
UF01305_C: inositol-polyphosphate multikinase (2.7.1.151|2.7.1.159|2.7.1.140|2.7.1.127|2.7.1.134) | ATP(4-) + 6-diphospho-1D-myo-inositol (1,2,3,4,5)pentakisphosphate => ADP(3-) + 5,6-bisdiphosphoinositol-1D-myoinositol (1,2,3,4)tetrakisphosphate(14-) | cytosol | 2.7.1.151, 2.7.1.159, 2.7.1.140, 2.7.1.127, 2.7.1.134 | NP_010458.3 | -
UF01651_C: multiple inositol-polyphosphate phosphatase (3.1.3.62|3.1.3.26) | 5,6-bisdiphosphoinositol-1D-myoinositol (1,2,3,4)tetrakisphosphate(14-) + water => 6-diphospho-1D-myo-inositol (1,2,3,4,5)pentakisphosphate + hydrogenphosphate + H+ | cytosol | 3.1.3.62, 3.1.3.26 | - | -
UF01661_C: multiple inositol-polyphosphate phosphatase (3.1.3.62|3.1.3.26) | water + 6-diphospho-1D-myo-inositol (1,2,3,4,5)pentakisphosphate => H+ + myo-inositol hexakisphosphate(12-) + hydrogenphosphate | cytosol | 3.1.3.62, 3.1.3.26 | - | -
UF01664_C: (3.1.3.68) | D-fructofuranose 1-phosphate(2-) + water => D-fructose + hydrogenphosphate | cytosol | 3.1.3.68 | NP_011910.1 or NP_011909.1 | -
UF01270_C: dATP:D-fructose 6-phosphotransferase (2.7.1.1) | dATP(4-) + D-fructose => dADP(3-) + beta-D-fructofuranose 6-phosphate(2-) + H+ | cytosol | 2.7.1.1 | NP_116711.3 or NP_011261.1 | -
UF01674_C: glucose-6-phosphatase (3.1.3.9|3.1.3.23) | beta-D-fructofuranose 6-phosphate(2-) + water => D-fructose + hydrogenphosphate | cytosol | 3.1.3.9, 3.1.3.23 | - | -
UF01271_C: ITP:D-fructose 6-phosphotransferase (2.7.1.1) | D-fructose + ITP(4-) => beta-D-fructofuranose 6-phosphate(2-) + H+ + IDP(3-) | cytosol | 2.7.1.1 | NP_116711.3 or NP_011261.1 | -
UF01665_C: adenosine-3'.5'-bisphosphate 3'-phosphohydrolase (3.1.3.7) | water + adenosine 3',5'-bismonophosphate(4-) => AMP(2-) + hydrogenphosphate | cytosol | 3.1.3.7 | NP_014577.1 | -
UF01673_C: (3.1.3.84) | ADP ribose 1''-phosphate + water => ADP-D-ribose(2-) + hydrogenphosphate | cytosol | 3.1.3.84 | NP_009578.1 or NP_013805.1 | -
UF01825_C: (3.6.1.13|3.6.1.21|3.6.1.53|3.6.1.-) | ADP-D-ribose(2-) + water => AMP(2-) + aldehydo-D-ribose 5-phosphate(2-) + 2 H+ | cytosol | 3.6.1.13, 3.6.1.21, 3.6.1.53, 3.6.1.- | - | -
UF01676_C: pseudouridine-5'-phosphate phosphohydrolase (3.1.3.96) | pseudouridine 5'-phosphate(2-) + water => pseudouridine + hydrogenphosphate | cytosol | 3.1.3.96 | - | -
UF01718_C: Alpha-glucosidase | water + maltotriose => maltose + alpha-D-glucose | cytosol | 3.2.1.20 | NP_009858.3 or NP_011808.3 | -
UF01720_C: (3.2.1.21) | water + maltose => 2 alpha-D-glucose | cytosol | 3.2.1.21 | NP_011795.1 or NP_011487.3 or NP_014035.1 | -
UF01719_C: sucrose glucohydrolase (3.2.1.20|3.2.1.26|3.2.1.48|3.2.1.10) | water + sucrose => D-fructose + alpha-D-glucose | cytosol | 3.2.1.20, 3.2.1.26, 3.2.1.48, 3.2.1.10 | NP_012314.1 or NP_012319.1 or NP_011803.3 or NP_012096.1 or NP_014485.1 or NP_012104.1 or NP_009858.3 or NP_011808.3 | -
UF01719_O: sucrose glucohydrolase (3.2.1.20|3.2.1.26|3.2.1.48|3.2.1.10) | water + sucrose => D-fructose + alpha-D-glucose | extracellular | 3.2.1.20, 3.2.1.26, 3.2.1.48, 3.2.1.10 | - | -
UF01721_C: cellobiose glucosidase (3.2.1.21) | cellobiose + water => 2 alpha-D-glucose | cytosol | 3.2.1.21 | NP_011795.1 or NP_011487.3 or NP_014035.1 | -
UF01768_C: Acetamide amidohydrolase (3.5.1.4) | acetamide + water => acetate + ammonium | cytosol | 3.5.1.4 | NP_010528.3 | -
UF01783_N: lysyl oxidase (3.5.1.98) | N(6)-acetyl-L-lysine + water <=> acetate + L-lysinium | nucleus | 3.5.1.98 | NP_009490.1 or NP_014377.1 or NP_015209.1 or NP_011321.1 | -
UF01798_C: ATP aminohydrolase (3.5.4.18) | ATP(4-) + water + H+ => ITP(4-) + ammonium | cytosol | 3.5.4.18 | - | -
UF01268_C: ITP:D-glucosamine 6-phosphotransferase (2.7.1.1) | D-glucosamine(1+) + ITP(4-) => alpha-D-glucosamine 6-phosphate + H+ + IDP(3-) | cytosol | 2.7.1.1 | NP_116711.3 or NP_011261.1 | -
UF01269_C: ITP:D-mannose 6-phosphotransferase (2.7.1.1) | ITP(4-) + D-mannose => H+ + IDP(3-) + alpha-D-mannose 6-phosphate(2-) | cytosol | 2.7.1.1 | NP_116711.3 or NP_011261.1 | -
UF01822_C: polyphosphate polyphosphohydrolase (3.6.1.10) | water + polyphosphate => hydrogenphosphate + H+ | cytosol | 3.6.1.10, 3.6.1.-, 3.6.1.11 | NP_010740.3 or NP_014182.1 or NP_012071.1 | -
UF01848_C: (3.6.1.5|3.6.5.1|3.6.5.2|3.6.5.3|3.6.5.4|3.6.5.5|3.6.5.6) | GTP(4-) + water => GDP(3-) + H+ + hydrogenphosphate | cytosol | 3.6.1.5, 3.6.5.1, 3.6.5.2, 3.6.5.3, 3.6.5.4, 3.6.5.5, 3.6.5.6 | NP_014309.3 or NP_010089.1 or NP_009823.2 or NP_116615.1 or NP_011305.1 or NP_012148.1 or NP_014828.1 or NP_116650.1 or NP_015274.1 or NP_015491.1 or NP_014306.3 or NP_011668.3 or NP_009956.2 or NP_014744.1 or NP_013396.1 or NP_013363.1 or NP_009723.3 or NP_012981.3 or NP_013713.1 or NP_015106.1 or NP_014219.1 or NP_014301.1 or NP_010948.1 or NP_015405.1 or NP_009365.1 or NP_009676.1 or NP_010942.1 or NP_010578.3 or NP_015413.1 or NP_012926.1 or NP_013100.1 or NP_010937.3 | -
UF01848_M: (3.6.1.5|3.6.5.1|3.6.5.2|3.6.5.3|3.6.5.4|3.6.5.5|3.6.5.6) | GTP(4-) + water => GDP(3-) + H+ + hydrogenphosphate | mitochondrion | 3.6.1.5, 3.6.5.1, 3.6.5.2, 3.6.5.3, 3.6.5.4, 3.6.5.5, 3.6.5.6 | NP_009351.1 or NP_014619.1 or NP_014830.1 or NP_014854.2 | -
UF01849_C: (3.6.1.52) | water + 1,5-bis(diphospho)-1D-myo-inositol 2,3,4,6-tetrakisphosphate(13-) => 2 H+ + hydrogenphosphate + 1-diphospho-1D-myo-inositol 2,3,4,5,6-pentakisphosphate(13-) | cytosol | 3.6.1.52 | NP_014366.3 | -
UF01856_C: Apyrase(3.6.1.5) | GTP(4-) + 2 water => GMP(2-) + 2 H+ + 2 hydrogenphosphate | cytosol | 3.6.1.5 | - | -
UF01860_C: dTTP diphosphohydrolase (3.6.1.9) | dTTP(4-) + water => dTMP(2-) + H+ + diphosphate(3-) | cytosol | 3.6.1.9 | NP_009955.2 or NP_012603.1 or NP_010900.1 or NP_013069.1 or NP_014754.3 or NP_012473.1 | -
UF02096_C: (2R,3S)-3-isopropylmalate hydro-lyase (2-isopropylmaleate-forming) (4.2.1.33) | 2-isopropylmaleate(2-) + water <=> 3-carboxy-2-hydroxy-4-methylpentanoate | cytosol | 4.2.1.33 | NP_011506.1 | -
UF02140_C: glutathione gamma-glutamyl cyclotransferase (5-oxoproline-forming) (4.3.2.7) | reduced glutathione => 5-oxo-L-prolinate + L-cysteinylglycine zwitterion + H+ | cytosol | 4.3.2.7 | NP_011090.3 | -
UF02330_R: acyl-CoA hydrolase (3.1.2.2|3.1.2.20) | water + (9Z,12Z,15Z)-alpha-linolenoyl-CoA => coenzyme A(4-) + 3 H+ + (9Z,12Z,15Z)-alpha-linolenate | endoplasmic reticulum | 3.1.2.2, 3.1.2.20 | - | -
UF02393_M: (7.2.2.19|7.1.2.2|7.1.2.1) | ADP(3-) + 3 H+ + hydrogenphosphate => ATP(4-) + water + 2 H+ | mitochondrion | 7.2.2.19, 7.1.2.2, 7.1.2.1, 3.6.3.14 | NP_009453.2 | -
UF02405_C: artificial | 4.9208 Chitin monomer => chitin 1 g | cytosol | - | - | -
UF02406_C: artificial | 0.954 dATP(4-) + 0.636 dCTP(4-) + 0.636 dGTP(4-) + 0.954 dTTP(4-) + water + 3.179 H+ => DNA 1 g + 3.179 diphosphate(3-) | cytosol | - | - | -
UF02407_C: artificial | 6.1736 (1->3)-beta-D-glucan => (1->3)-beta-D-glucan 1 g | cytosol | - | - | -
UF02409_C: artificial | 6.1736 Mannan => Mannan | cytosol | - | - | -
UF02413_C: artificial | 1.1252 Ala-tRNA(Ala) + 0.3941 Arg-tRNA(Arg) + 0.2494 Asn-tRNA(Asn) + 0.7296 Asp-tRNA(Asp) + 0.0162 Cys-tRNA(Cys) + 0.2585 Gln-tRNA(Gln) + 0.7402 Glu-tRNA(Glu) + 0.7122 Gly-tRNA(Gly) + 18.0785 GTP(4-) + 19.0785 water + 0.1626 His-tRNA(His) + 0.4726 Ile-tRNA(Ile) + 0.7269 Leu-tRNA(Leu) + 0.7019 Lys-tRNA(Lys) + 0.1243 Met-tRNA(Met) + 0.3284 Phe-tRNA(Phe) + 0.4039 Pro-tRNA(Pro) + 0.4547 Ser-tRNA(Ser) + 0.4694 Thr-tRNA(Thr) + 0.0697 Trp-tRNA(Trp) + 0.2502 Tyr-tRNA(Tyr) + 0.649 Val-tRNA(Val) => 18.0785 GDP(3-) + 26.7439 H+ + 18.0785 hydrogenphosphate + protein + 1.1252 TRNA(Ala) + 0.3941 TRNA(Arg) + 0.2494 TRNA(Asn) + 0.7296 TRNA(Asp) + 0.0162 TRNA(Cys) + 0.2585 TRNA(Gln) + 0.7402 tRNA(Glu) + 0.7122 TRNA(Gly) + 0.1626 TRNA(His) + 0.4726 TRNA(Ile) + 0.7269 TRNA(Leu) + 0.7019 TRNA(Lys) + 0.1243 TRNA(Met) + 0.3284 TRNA(Phe) + 0.4039 TRNA(Pro) + 0.4547 TRNA(Ser) + 0.4694 TRNA(Thr) + 0.0697 TRNA(Trp) + 0.2502 TRNA(Tyr) + 0.649 TRNA(Val) | cytosol | - | - | -
UF02420_C: artificial | 2.9211 alpha,alpha-trehalose => Trehalose 1 g | cytosol | - | - | -
UF02880_C: [protein]-lysine4 N-trimethylhydrolase | protein N6,N6,N6-trimethyl-L-lysine + water => N6,N6,N6-trimethyl-L-lysine zwitterion + protein | cytosol | - | - | -
UF02908_C: spontaneous | 3-carboxy-4-methyl-2-oxopentanoate + H+ => 4-methyl-2-oxopentanoate + carbon dioxide | cytosol | - | - | -
UF03648_C: 4.3.1.-|4.3.1.16 | (3S)-3-hydroxy-L-aspartate => ammonium + oxaloacetate(2-) | cytosol | 4.3.1.-, 4.3.1.16 | NP_012704.1 | -
UF03703_C: 2.5.1.18 | 1-chloro-2,4-dinitrobenzene + reduced glutathione => 2,4-dinitrophenyl-S-glutathione + chloride + 2 H+ | cytosol | 2.5.1.18 | NP_013977.1 or NP_010801.1 or NP_012304.1 or NP_011670.3 or NP_009895.1 or NP_013002.3 | -
UF03703_X: 2.5.1.18 | 1-chloro-2,4-dinitrobenzene + reduced glutathione => 2,4-dinitrophenyl-S-glutathione + chloride + 2 H+ | peroxisome | 2.5.1.18 | - | -
UF03710_C: 6.3.4.-|6.3.4.16|6.3.4.10|6.3.4.11|6.3.4.15|6.3.4.9 | 2 ATP(4-) + hydrogencarbonate + ammonium => 2 ADP(3-) + carbamoyl phosphate(2-) + 2 H+ + hydrogenphosphate | cytosol | 6.3.4.-, 6.3.4.16 | NP_012643.3 | -
UF03718_C: 1.11.1.-|1.11.1.13|1.11.1.16 | 2 H+ + hydrogen peroxide + 2 Mn(2+) => 2 water + 2 Mn(3+) | cytosol | 1.11.1.-, 1.11.1.13, 1.11.1.16 | - | -
UF03719_M: 4.98.1.1 | 2 H+ + ferroheme b => iron(2+) + protoporphyrin(2-) | mitochondrion | 4.98.1.1 | NP_014819.3 | -
UF03736_C: 3.5.99.10 | 2-iminobutanoate + water => 2-oxobutanoate + ammonium | cytosol | 3.5.99.10 | NP_010978.3 | -
UF03737_C: 3.5.99.10 | 2-iminopropanoate + water => ammonium + pyruvate | cytosol | 3.5.99.10 | NP_010978.3 | -
UF03743_C: 3.5.1.-|3.5.1.3 | 2-oxoglutaramate + water => 2-oxoglutarate + ammonium | cytosol | 3.5.1.-, 3.5.1.3 | - | -
UF03750_C: 3.5.1.-|3.5.1.3 | 2-oxosuccinamate + water => ammonium + oxaloacetate(2-) | cytosol | 3.5.1.-, 3.5.1.3 | - | -
UF03751_C: 3.1.3.18 | 2-phosphoglycolate + water => glycolate + hydrogenphosphate | cytosol | 3.1.3.18 | NP_014774.1 | -
UF03786_C: 4.2.1.41 | 5-dehydro-4-deoxy-D-glucarate + H+ => 2,5-dioxopentanoate + carbon dioxide + water | cytosol | 4.2.1.41 | - | -
UF03817_C: 5.3.1.-|5.3.1.26 | aldehydo-D-galactose 6-phosphate => D-tagatofuranose 6-bisphosphate | cytosol | 5.3.1.-, 5.3.1.26 | - | -
UF03819_X: 1.1.1.300 | all-trans-retinol + NADP(3-) => All-trans-Retinal + H+ + NADPH(4-) | peroxisome | 1.1.1.300 | - | -
UF03865_C: 5.3.1.-|5.3.1.13 | D-arabinose 5-phosphate => D-ribulose 5-phosphate | cytosol | 5.3.1.-, 5.3.1.13 | - | -
UF03887_C: 3.1.3.50 | D-sorbitol 6-phosphate + water => D-sorbitol + hydrogenphosphate | cytosol | 3.1.3.50 | NP_014388.3 | -
UF03921_C: 3.5.1.-|3.5.1.128 | water + N-(4-oxoglutaryl)-L-cysteinylglycine => 2-oxoglutarate + L-cysteinylglycine | cytosol | 3.5.1.-, 3.5.1.128 | NP_012409.1 | -
UF03930_X: 1.8.3.-|1.8.3.1 | water + dioxygen + sulfite => hydrogen peroxide + sulfate | peroxisome | 1.8.3.-, 1.8.3.1 | - | -
UF03952_C: 5.1.1.-|5.1.1.18 | L-serine zwitterion => D-serine | cytosol | 5.1.1.-, 5.1.1.18 | - | -
UF03886_C: 4.3.1.-|4.3.1.18 | D-serine => ammonium + pyruvate | cytosol | 4.3.1.-, 4.3.1.18 | NP_011319.2 | -
UF03969_C: 2.5.1.45 | putrescine + spermidine(3+) => propane-1,3-diamine + sym-homospermidine | cytosol | 2.5.1.45 | NP_011935.1 | -
UF03977_C: 4.2.1.69 | Urea => cyanamide + water | cytosol | 4.2.1.69 | NP_014064.1 or NP_116594.1 | -
UF04008_M: 1.14.15.46|1.14.15.45 | 2-hexaprenyl-6-methoxyphenol + dioxygen + NADPH(4-) + H+ => 2-Hexaprenyl-6-methoxy-1,4-benzoquinone + NADP(3-) + water | mitochondrion | 1.14.15.46, 1.14.15.45 | - | -
UF04585_C: UDP-glucose:ergosterol glucosyltransferase | ergosterol + UDP-D-glucose(2-) => ergosteryl 3-beta-D-glucoside + H+ + UDP(3-) | cytosol | 2.4.1.173 | - | -
UF04594_C: ethyl-(2S)-lactate esterase, c | (S)-lactate + ethanol + H+ <=> water + ethyl (2S)-lactate | cytosol | 3.1.-.- | - | -
UF04602_C: ethyl-benzoate esterase, c | ethanol + H+ + benzoate(1-) <=> water + ethyl benzoate | cytosol | 3.1.-.- | - | -
UF04617_R: episteryl ester hydrolase (16:1) | water + episterol ester => H+ + (9Z)-hexadecenoate + 9xi-episterol | endoplasmic reticulum | 3.1.1.13 | - | -
UF04619_R: ergosterol ester hydrolase (16:1) | water + ergosteryl ester => H+ + (9Z)-hexadecenoate + 5,7,24(28)-ergostatrienol | endoplasmic reticulum | 3.1.1.13 | - | -
UF04621_R: fecosterol ester hydrolase (16:1) | water + fecosterol ester => H+ + (9Z)-hexadecenoate + fecosterol | endoplasmic reticulum | 3.1.1.13 | - | -
UF04623_R: lanosterol ester hydrolase (16:1) | water + lanosteryl ester => H+ + (9Z)-hexadecenoate + lanosterol | endoplasmic reticulum | 3.1.1.13 | - | -
UF04625_R: zymosterol ester hydrolase (16:1) | water + zymosterol ester => H+ + (9Z)-hexadecenoate + zymosterol | endoplasmic reticulum | 3.1.1.13 | - | -
UF02419_R: artificial | 2.59985 zymosterol => zymosterol | endoplasmic reticulum | - | - | -
UF02416_R: artificial | 0.96 cholesterol 1g + 0.04 zymosterol => sterol | endoplasmic reticulum | - | - | -
UF04627_R: cholesterol ester hydrolase (16:1) | water + cholesterol ester => H+ + (9Z)-hexadecenoate + cholesterol | endoplasmic reticulum | 3.1.1.13 | - | -
UF02417_R: artificial | 2.52112 cholesterol => cholesterol 1g | endoplasmic reticulum | - | - | -
UF04642_C: epysteryl ester SLIME rxn | ergosterol ester => 0.66111 ergosterol ester backbone + 0.28247 chain | cytosol | - | - | -
UF04647_C: phosphatidyl-L-serine SLIME rxn | 3-sn-phosphatidyl-L-serine(1-) => 0.73396 phosphatidyl-L-serine backbone + 0.51084 chain | cytosol | - | - | -
UF04648_C: phosphatidylcholine (1-16:0, 2-16:1) [endoplasmic reticulum membrane] SLIME rxn | 1,2-diacyl-sn-glycero-3-phosphocholine => 0.73204 phosphatidylcholine backbone + 0.51084 chain | cytosol | - | - | -
UF04649_C: phosphatidylethanolamine (1-16:0, 2-16:1) [endoplasmic reticulum membrane] SLIME rxn | phosphatidylethanolamine zwitterion => 0.68995 phosphatidylethanolamine backbone + 0.51084 chain | cytosol | - | - | -
UF04650_C: phosphatidylethanolamine (1-16:0, 2-16:1) [endoplasmic reticulum membrane] SLIME rxn | triglyceride => 0.80532 triglyceride backbone + 0.76727 chain | cytosol | - | - | -
UF04673_C: ceramide-1 (C24)  SLIME rxn | ceramide A (C24) => 0.65214 ceramide backbone + 0.65312 chain | cytosol | - | - | -
UF05101_R: GDP-mannose:N-linked oligosaccharide alpha-1,6-D-mannosyltransferase | GDP-alpha-D-mannose(2-) + g00011 => GDP(3-) + g10694 | endoplasmic reticulum | 2.4.1.232 | - | -
UF00301_M: sn-glycerol 3-phosphate:ubiquinone oxidoreductase (1.1.5.3) | sn-glycerol 3-phosphate(2-) + FAD(3-) + H+ => glycerone phosphate + FADH2(2-) | mitochondrion | 1.1.5.3 | NP_012111.1 | -
UF00789_M: Electron-transferring-flavoprotein:ubiquinone oxidoreductase (1.5.5.1) | FADH2(2-) + ubiquinone-6 <=> FAD(3-) + H+ + ubiquinol-6 | mitochondrion | 1.5.5.1 | NP_015001.1 | -
UF00307_M: (1.1.99.40) | 2-oxoglutarate + (S)-malate <=> (R)-2-hydroxyglutarate + oxaloacetate(2-) | mitochondrion | 1.1.99.40 | NP_010103.1 | -
UF00309_M: (R)-2-hydroxyglutarate:pyruvate oxidoreductase [(R)-lactate-forming] (1.1.99.40) | (R)-2-hydroxyglutarate + pyruvate => 2-oxoglutarate + (R)-lactate | mitochondrion | 1.1.99.40 | NP_010103.1 | -
UF00311_M: ferrocytochrome-c:hydrogen-peroxide oxidoreductase (1.11.1.5) | 2 ferrocytochrome c + hydrogen peroxide => 2 ferricytochrome c + 2 water | mitochondrion | 1.11.1.5 | NP_012992.1 | -
UF02392_M: Complex III (7.1.1.8) | 2 ferricytochrome c + 4 H+ + ubiquinol-6 => 2 ferrocytochrome c + 4 H+ + ubiquinone-6 | mitochondrion | 7.1.1.8, 1.10.2.2 | NP_009318.1 or NP_014708.1 or NP_009315.1 or NP_010890.3 or NP_009316.1 | -
UF00806_M: Complex IV - Ferrocytochrome-c:oxygen oxidoreductase (1.7.2.1|1.9.3.1) | 4 ferrocytochrome c + 8 H+ + dioxygen => 4 ferricytochrome c + 2 water + 4 H+ | mitochondrion | 7.1.1.9, 1.9.3.1 | NP_009593.1 or NP_009580.1 or NP_009306.1 or NP_009326.1 or NP_009305.1 | -
UF00799_M: NADH:ubiquinone oxidoreductase (1.6.5.2|1.6.5.9|1.6.5.11 ) | H+ + NADH(2-) + ubiquinone-6 => NAD(1-) + ubiquinol-6 | mitochondrion | 1.6.5.2, 1.6.5.9, 1.6.5.11 | NP_013865.1 or NP_013586.1 or NP_010198.1 | -
UF00810_M: Dihydrolipoamide:NAD+ oxidoreductase (1.8.1.4) | (R)-dihydrolipoamide + NAD(1-) <=> H+ + (R)-lipoamide + NADH(2-) | mitochondrion | 1.8.1.4 | NP_116635.1 | -
UF01084_R: Mannosyl phosphorylinositol ceramide synthase (2.4.1.-) | GDP-alpha-D-mannose(2-) + inositol phosphorylceramide, ceramide-1 (24C) => GDP(3-) + H+ + mannose-inositol phosphorylceramide, ceramide-1 (24C) | endoplasmic reticulum | 2.4.1.- | - | -
UF01257_R: mannosylinositol phosphoceramide inositolphosphotransferase (2.7.1.-) | mannose-inositol phosphorylceramide, ceramide-1 (24C) + 1-phosphatidyl-1D-myo-inositol(1-) + 2 H+ => 1,2-diacyl-sn-glycerol + mannose-(inositol-P)2-ceramide, ceramide-1 (24C) | endoplasmic reticulum | 2.7.1.- | - | -
UF01679_R: phospholipase C-type activity (3.1.4.3) | water + mannose-(inositol-P)2-ceramide, ceramide-1 (24C) => ceramide A (C24) + D-mannose inositol phosphate 2 | endoplasmic reticulum | 3.1.4.- | - | -
UF01249_R: inositol phosphorylceramide synthase (2.7.1.-) | ceramide A (C24) + 1-phosphatidyl-1D-myo-inositol(1-) => 1,2-diacyl-sn-glycerol + inositol phosphorylceramide, ceramide-1 (24C) | endoplasmic reticulum | 2.7.1.- | - | -
UF01302_C: inositol-polyphosphate multikinase (2.7.1.151|2.7.1.159|2.7.1.140|2.7.1.127|2.7.1.134) | ATP(4-) + 1D-myo-inositol 1,3,4,5-tetrakisphosphate(8-) => ADP(3-) + H+ + 1D-myo-Inositol 1,3,4,5,6-pentakisphosphate | cytosol | 2.7.1.151, 2.7.1.159, 2.7.1.140, 2.7.1.127, 2.7.1.134, 2.7.1.158 | NP_010458.3 | -
UF01419_C: 5-Diphosphoinositol pentakisphosphate diphosphohydrolase(2.7.4.21|2.7.4.24|3.6.1.52|3.6.1.60) | ATP(4-) + 1D-myo-Inositol 1,3,4,5,6-pentakisphosphate => ADP(3-) + H+ + myo-inositol hexakisphosphate(12-) | cytosol | 2.7.4.21, 2.7.4.24, 3.6.1.52, 3.6.1.60 | NP_010300.3 or NP_014366.3 | -
UF01654_C: multiple inositol-polyphosphate phosphatase (3.1.3.62|3.1.3.26) | 1D-myo-Inositol 1,3,4,5,6-pentakisphosphate + water => 1D-myo-Inositol 1,4,5,6-tetrakisphosphate + hydrogenphosphate | cytosol | 3.1.3.62, 3.1.3.26 | - | -
UF01656_C: multiple inositol-polyphosphate phosphatase (3.1.3.62|3.1.3.26) | 1D-myo-Inositol 1,4,5,6-tetrakisphosphate + water => 1D-myo-inositol 1,4,5-trisphosphate(6-) + hydrogenphosphate | cytosol | 3.1.3.62, 3.1.3.26 | - | -
UF01655_C: multiple inositol-polyphosphate phosphatase (3.1.3.62|3.1.3.26) | 1D-myo-Inositol 1,3,4,5,6-pentakisphosphate + water => 1D-myo-inositol 1,3,4,5-tetrakisphosphate(8-) + hydrogenphosphate | cytosol | 3.1.3.62, 3.1.3.26 | - | -